Inorganic Sulfur Assimilation in Thermus thermophilus HB8
Subsystem of Thermus_thermophilus_HB8_SEED_model (yw595/SEED), a genome-scale metabolic model of Thermus thermophilus HB8. It holds 4 reactions and 3 genes.

- 3-phosphoadenylylsulfate + trdrd => Adenosine 3-5-bisphosphate + Sulfite + trdox in the cytosol. adenosine 3',5'-bisphosphate,sulfite:oxidized-thioredoxin oxidoreductase (EC 1.8.4.8), encoded by peg.625.
- 3 NADPH + 4 H+ + Sulfite => 3 H2O + 3 NADP + H2S in the cytosol. hydrogen-sulfide:NADP+ oxidoreductase (EC 1.8.2.2), encoded by peg.628.
- ATP + Sulfate + H+ <=> PPi + APS in the cytosol. ATP:sulfate adenylyltransferase (EC 2.7.7.4), encoded by peg.622.
- APS + trdrd => AMP + Sulfite + trdox in the cytosol. APSPTi (EC 1.8.4.10), encoded by peg.625.